Galactose metabolism in an organism or community that the file does not name
Subsystem of target_model_Cluster22_nrps (kaist-sbml/gem), a genome-scale metabolic model of an organism or community that the file does not name. It holds 13 reactions and 6 genes.

1. protein-N(pi)-phosphohistidine:lactose 6-phosphotransferase
   Protein + Lactose <-> Protein + lactose 6-phosphate  (cytoplasm)
   Genes: SAP1_RS20335

2. protein-N(pi)-phosphohistidine:galactitol 1-phosphotransferase
   Protein + galactitol <-> galactitol 1-phosphate + Protein  (cytoplasm)
   Genes: SAP1_RS20335

3. protein-N(pi)-phosphohistidine:D-galactosamine 6-phosphotransferase
   Protein (C04261_c) + D-Galactosamine (C02262_c) <-> Protein (C00615_c) + D-Galactosamine (C06377_c)  (cytoplasm)
   Genes: SAP1_RS20335

4. protein-N(pi)-phosphohistidine:N-acetyl-D-galactosamine 6-phosphotransferase
   N-acetyl-D-galactosamine + Protein <-> Protein + N-Acetyl-D-galactosamine  (cytoplasm)
   Genes: SAP1_RS20335

5. rxn03838
   H2O + D-Gal <-> D-Galactose + Melibiose  (cytoplasm)
   Genes: SAP1_RS07870 or SAP1_RS08725 or SAP1_RS05935 or SAP1_RS37435

6. a-galactosidase (stachyose)
   Raffinose + D-Galactose <-> Stachyose + H2O  (cytoplasm)
   Genes: SAP1_RS07870 or SAP1_RS08725 or SAP1_RS05935 or SAP1_RS37435

7. Lactose galactohydrolase
   Lactose + H2O <-> alpha-D-glucose + D-Galactose  (cytoplasm)
   Genes: SAP1_RS05390

8. Galactosylglycerol galactohydrolase
   Galactosylglycerol + H2O <-> D-Galactose + Glycerol  (cytoplasm)
   Genes: SAP1_RS07870 or SAP1_RS08725 or SAP1_RS05935 or SAP1_RS37435

9. Galactan galactohydrolase
   H2O <-> D-Galactose + Galactan  (cytoplasm)
   Genes: SAP1_RS05390

10. Raffinose galactohydrolase
   Raffinose + H2O <-> D-Galactose + Sucrose  (cytoplasm)
   Genes: SAP1_RS07870 or SAP1_RS08725 or SAP1_RS05935 or SAP1_RS37435

11. Melibiitol galactohydrolase
   Melibiitol + H2O <-> D-Galactose + D-Sorbitol  (cytoplasm)
   Genes: SAP1_RS07870 or SAP1_RS08725 or SAP1_RS05935 or SAP1_RS37435

12. 3-O-alpha-D-Galactosyl-1D-myo-inositol galactohydrolase;
   1-alpha-D-Galactosyl-myo-inositol + H2O <-> myo-Inositol + D-Galactose  (cytoplasm)
   Genes: SAP1_RS07870 or SAP1_RS08725 or SAP1_RS05935 or SAP1_RS37435

13. Epimelibiose galactohydrolase
   Epimelibiose + H2O <-> D-Galactose + D-Mannose  (cytoplasm)
   Genes: SAP1_RS07870 or SAP1_RS08725 or SAP1_RS05935 or SAP1_RS37435